# Cardiolipin Biosynthesis CL(14:0/15:1(9Z)/15:1(9Z)/20:1(13Z)) (SMP0008039, PW008897)

Organism: Saccharomyces cerevisiae
Category: Metabolic

## Summary
The biosynthesis of cardiolipin (CL) begins in the endoplasmic reticulum. Glycerone phosphate interacts with an NADPH resulting in the release of NADP and glycerol 3-phosphate. Glycerol 3-phosphate reacts with glycerol-3-phosphate O-acyltransferase resulting in the release of 1-acyl-sn-glycerol 3-phosphate (lysophosphatidic acid or LysoPA). The resulting compound reacts with an acyl-CoA via lysophosphatidate acyltransferase, resulting in the release of a phosphatidic acid (PA or 1,2-diacyl-sn-glycerol 3-phosphate). Phosphatidic acid is transported to the mitochondrial outer membrane. Once in, it gets transported into the mitochondrial inner membrane. The phosphatidic acid reacts with cytidine triphosphate through a phosphatidate cytidyltransferase resulting in the release of a CDP-diacylglycerol (CDP-DG). The resulting compound reacts with a glycerol 3-phosphate through a CDP-diacylglycerol-glycerol-3-phosphate 3-phosphatidyltransferase resulting in the release of cytidine monophosphate and phosphatidylglycerophosphate (PGP). PGP reacts with phosphatidylglycerophosphatase GEP4 resulting in the release of phosphatidylglycerol (PG). PG reacts with a CDP-DG through a cardiolipin synthase resulting in the release of CL and cytidine monophosphate. Cardiolipin remodelling begins with the removal of an acyl chain to form 1-monolysocardiolipin (1-MLCL) via the lipase Cld1p. This is followed by the enzyme Taz1p transferring an acyl chain from a phospholipid (e.g. phosphatidylcholine) to reform cardiolipin.

## Reactions
1. Hydrogen Ion + Glycerone phosphate + NADPH => NADP + Glycerol 3-phosphate
2. (2E)-Hexadecenoyl-CoA + Glycerol 3-phosphate => Coenzyme A + 1-palmitoylglycerol 3-phosphate; enzyme: Glycerol-3-phosphate O-acyltransferase (GPT2, SCT1)
3. Palmityl-CoA + 1-palmitoylglycerol 3-phosphate => Coenzyme A + PA(14:0/15:1(9Z)); enzyme: oleoyl-CoA: lysophosphatidate acyltransferase (LOA1, ALE1, TGL4, SLC1, TGL5)
4. Transport: PA(14:0/15:1(9Z)) [Mitochondrial Outer Membrane] => PA(14:0/15:1(9Z)) [Inner Membrane]; transporter: Ups1/Mdm35p heterodimer (UPS1, MDM35)
5. Transport: PA(14:0/15:1(9Z)) [Endoplasmic Reticulum] => PA(14:0/15:1(9Z)) [Mitochondrial Outer Membrane]; transporter: ERMES COMPLEX (MMM1, MDM12, MDM10, MDM34)
6. Cytidine triphosphate + PA(14:0/15:1(9Z)) + Hydrogen Ion => CDP-DG(14:0/15:1(9Z)) + Pyrophosphate; enzyme: Phosphatidate cytidylyltransferase (CDS1, TAM41); EC 2.7.7.41
7. CDP-DG(14:0/15:1(9Z)) + Glycerol 3-phosphate => Cytidine monophosphate + PGP(16:0/16:0) + Hydrogen Ion; enzyme: CDP-diacylglycerol--glycerol-3-phosphate 3-phosphatidyltransferase (PGS1); EC 2.7.8.5
8. Water + PGP(16:0/16:0) => PG(16:0/16:0) + Phosphate; enzyme: Phosphatidylglycerophosphatase GEP4, mitochondrial (GEP4); EC 3.1.3.27
9. PG(16:0/16:0) + CDP-DG(15:1(9Z)/20:1(13Z)) => Cytidine monophosphate + Hydrogen Ion + CL(14:0/15:1(9Z)/15:1(9Z)/20:1(13Z)); enzyme: Cardiolipin synthase (CMP-forming) (CRD1); EC 2.7.8.41
10. CL(14:0/15:1(9Z)/15:1(9Z)/20:1(13Z)) => CL(14:0/15:1(9Z)/15:1(9Z)/20:1(13Z)) (the change is not specified)
11. CL(14:0/15:1(9Z)/15:1(9Z)/20:1(13Z)) => 1-MLCL(0:0/14:0/15:1(9Z)/15:1(9Z)); enzyme: lipase Cldp1 (CENPK1137D_3078)
12. 1-MLCL(0:0/14:0/15:1(9Z)/15:1(9Z)) => 2-MLCL(14:0/15:1(9Z)/15:1(9Z)/0:0)
13. 2-MLCL(14:0/15:1(9Z)/15:1(9Z)/0:0) => 2-MLCL(14:0/15:1(9Z)/15:1(9Z)/0:0) (the change is not specified)
14. 2-MLCL(14:0/15:1(9Z)/15:1(9Z)/0:0) => CL(14:0/15:1(9Z)/15:1(9Z)/20:1(13Z)); enzyme: transacylase Taz1p (CENPK1137D_1833)

## Proteins
Glycerol-3-phosphate O-acyltransferase 2 (GPT2, P36148); Glycerol-3-phosphate O-acyltransferase 1 (SCT1, P32784); acyl-CoA:lyso-phospholipid acyltransferase (ALE1, Q08548); Probable 1-acyl-sn-glycerol-3-phosphate acyltransferase (SLC1, P33333); Lipase 4 (TGL4, P36165); Lysophosphatidic acid:oleoyl-CoA acyltransferase 1 (LOA1, Q06508); Lipase 5 (TGL5, Q12043); CDP-diacylglycerol--glycerol-3-phosphate 3-phosphatidyltransferase (PGS1, P25578); Phosphatidate cytidylyltransferase, mitochondrial (TAM41, P53230); Phosphatidylglycerophosphatase GEP4, mitochondrial (GEP4, P38812); Protein UPS1, mitochondrial (UPS1, Q05776); Mitochondrial distribution and morphology protein 34 (MDM34, P53083); Phosphatidate cytidylyltransferase (CDS1, P38221); Mitochondrial distribution and morphology protein 35 (MDM35, O60200); Maintenance of mitochondrial morphology protein 1 (MMM1, P41800); Mitochondrial distribution and morphology protein 10 (MDM10, P18409); Mitochondrial distribution and morphology protein 12 (MDM12, Q92328); Cardiolipin synthase (CMP-forming) (CRD1, Q07560); lipase Cldp1 (CENPK1137D_3078, N1P9W4); transacylase Taz1p (CENPK1137D_1833, N1NWI7)

## Metabolites
(2E)-Hexadecenoyl-CoA; 1-MLCL(0:0/14:0/15:1(9Z)/15:1(9Z)); 1-palmitoylglycerol 3-phosphate; 2-MLCL(14:0/15:1(9Z)/15:1(9Z)/0:0); CDP-DG(14:0/15:1(9Z)); CDP-DG(15:1(9Z)/20:1(13Z)); CL(14:0/15:1(9Z)/15:1(9Z)/20:1(13Z)); Coenzyme A; Cytidine monophosphate; Cytidine triphosphate; Glycerol 3-phosphate; Glycerone phosphate; Hydrogen Ion; NADP; NADPH; PA(14:0/15:1(9Z)); PG(16:0/16:0); PGP(16:0/16:0); Palmityl-CoA; Phosphate; Pyrophosphate; Water